AGORA2 Vibrio mimicus MB 451: Glutamate metabolism
Organism: Vibrio mimicus MB 451
12 reactions and 20 genes.

reaction | equation | compartment | EC | gene rule | PMID
GLUR: glutamate racemase | D-Glutamate <=> L-glutamate | cytosol | 5.1.1.3 | 675806.3.2660.peg | -
ALATA_L: L-Alanine Transaminase | 2-Oxoglutarate + L-alanine <=> L-glutamate + Pyruvate | cytosol | 2.6.1.2 | 675806.3.737.peg | -
GLNS: Glutamine Synthetase | ATP + L-glutamate + Ammonium => ADP + L-glutamine + H+ + phosphate | cytosol | 6.3.1.2 | 675806.3.6_18.peg | -
GLUN: glutaminase | L-glutamine + H2O => L-glutamate + Ammonium | cytosol | 1.4.1.13, 1.4.7.1, 3.5.1.2, 3.5.1.38, 4.3.3.6, 6.3.4.2, 6.3.5.2, 6.3.5.4, 6.3.5.5 | 675806.3.2159.peg | -
GLUDC: Glutamate Decarboxylase | L-glutamate + H+ => 4-Aminobutanoate + CO2 | cytosol | 4.1.1.15 | g.2920.peg.7 | -
GLUDxi: glutamate dehydrogenase (NAD) | L-glutamate + H2O + NAD+ => 2-Oxoglutarate + H+ + NADH + Ammonium | cytosol | 1.4.1.4 | 675806.3.1193_7.peg | -
GLUDy: glutamate dehydrogenase (NADP) | L-glutamate + H2O + NADP+ <=> 2-Oxoglutarate + H+ + NADPH + Ammonium | cytosol | 1.4.1.4 | 675806.3.1014_8.peg | -
GLUOX: L-Glutamate:NADP+ oxidoreductase (transaminating) | 2 L-glutamate + NADP+ <=> 2-Oxoglutarate + L-glutamine + H+ + NADPH | cytosol | 1.4.1.13 | (g.2920.peg.2946 or g.2920.peg.2889) and (g.2920.peg.2776 or g.2920.peg.3294) | -
GLUSx: glutamate synthase (NADH2) | 2-Oxoglutarate + L-glutamine + H+ + NADH => 2 L-glutamate + NAD+ | cytosol | 1.4.1.13 | 675806.3.367_2.peg or 675806.3.368_1.peg or 675806.3.369_2.peg or 675806.3.370_1.peg | -
GLUSy: glutamate synthase (NADPH) | 2-Oxoglutarate + L-glutamine + H+ + NADPH => 2 L-glutamate + NADP+ | cytosol | 1.4.1.13 | 675806.3.peg.367 or 675806.3.peg.368 or 675806.3.peg.369 or 675806.3.peg.370 | -
P5CD: 1-pyrroline-5-carboxylate dehydrogenase | 1-Pyrroline-5-carboxylate + 2 H2O + NAD+ => L-glutamate + H+ + NADH | cytosol | 1.5.1.12 | g.2920.peg.2976 | -
PUTA3: 1-pyrroline-5-carboxylate dehydrogenase | L-Glutamate 5-semialdehyde + H2O + NAD+ => L-glutamate + 2 H+ + NADH | cytosol | 1.5.1.12 | g.2920.peg.2976 | -

Genes: 675806.3.737.peg, 675806.3.6_18.peg, g.2920.peg.7, 675806.3.1193_7.peg, 675806.3.1014_8.peg, 675806.3.2159.peg, g.2920.peg.2946, g.2920.peg.2889, g.2920.peg.2776, g.2920.peg.3294, 675806.3.2660.peg, 675806.3.367_2.peg, 675806.3.368_1.peg, 675806.3.369_2.peg, 675806.3.370_1.peg, 675806.3.peg.367, 675806.3.peg.368, 675806.3.peg.369, 675806.3.peg.370, g.2920.peg.2976